AGORA 1.03 Clostridium difficile CD196: Glutamate metabolism
Organism: Clostridium difficile CD196
8 reactions and 6 genes.

reaction | equation | compartment | EC | gene rule | PMID
glutamate racemase | D-Glutamate ⇌ L-glutamate(1-) | cytosol | 5.1.1.3 | 645462.11.peg.3568 | -
Glutamine Synthetase | ATP + L-glutamate(1-) + Ammonium → ADP + L-glutamine + H+ + phosphate | cytosol | 6.3.1.2 | 645462.11.peg.1266 | -
glutaminase | L-glutamine + H2O → L-glutamate(1-) + Ammonium | cytosol | 1.4.1.13, 1.4.7.1, 3.5.1.2 | 645462.3.peg.515 | -
glutamate dehydrogenase (NAD) | L-glutamate(1-) + H2O + NAD+ → 2-Oxoglutarate + H+ + NADH + Ammonium | cytosol | 1.4.1.2, 1.4.1.3, 1.4.1.4 | 645462.11.peg.197 | -
4-aminobutyrate transaminase | 4-Aminobutanoate + 2-Oxoglutarate → L-glutamate(1-) + Succinic semialdehyde | cytosol | 2.6.1.19 | - | -
L-Glutamate:NADP+ oxidoreductase (transaminating) | 2 L-glutamate(1-) + NADP+ ⇌ 2-Oxoglutarate + L-glutamine + H+ + NADPH | cytosol | - | 645462.11.peg.821 or 645462.11.peg.1474 | -
glutamate synthase (NADPH) | 2-Oxoglutarate + L-glutamine + H+ + NADPH → 2 L-glutamate(1-) + NADP+ | cytosol | 1.4.1.13 | 645462.11.peg.1474 and 645462.11.peg.821 | -
1-pyrroline-5-carboxylate dehydrogenase | 1-Pyrroline-5-carboxylate + 2 H2O + NAD+ → L-glutamate(1-) + H+ + NADH | cytosol | 1.2.1.88, 1.5.1.12 | - | -

Genes: 645462.11.peg.1266, 645462.11.peg.197, 645462.3.peg.515, 645462.11.peg.821, 645462.11.peg.1474, 645462.11.peg.3568